AGORA2 Shigella flexneri 2a str 301: Fatty acid oxidation
Organism: Shigella flexneri 2a str 301
10 reactions and 7 genes.

- Acetyl-CoA + Butanoyl-CoA ⇌ 3-Oxohexanoyl-CoA + Coenzyme A in the cytosol. acetyl-CoA C-acyltransferase (butanoyl-CoA) (r) (EC 2.3.1.16), encoded by (fadI or fadA) or (fadI or fadA or yqeF).
- Acetyl-CoA + Hexanoyl-CoA (n-C6:0CoA) ⇌ 3-Oxooctanoyl-CoA + Coenzyme A in the cytosol. acetyl-CoA C-acyltransferase (hexanoyl-CoA) (r) (EC 2.3.1.16), encoded by fadA or fadI.
- Acetyl-CoA + Octanoyl-CoA (n-C8:0CoA) ⇌ 3-Oxodecanoyl-CoA + Coenzyme A in the cytosol. acetyl-CoA C-acyltransferase (octanoyl-CoA) (r) (EC 2.3.1.16), encoded by fadI or fadA.
- Acetyl-CoA + Decanoyl-CoA (n-C10:0CoA) ⇌ 3-Oxododecanoyl-CoA + Coenzyme A in the cytosol. acetyl-CoA C-acyltransferase (decanoyl-CoA) (r) (EC 2.3.1.16), encoded by fadI or fadA.
- Acetyl-CoA + Dodecanoyl-CoA (n-C12:0CoA) ⇌ 3-Oxotetradecanoyl-CoA + Coenzyme A in the cytosol. acetyl-CoA C-acyltransferase (dodecanoyl-CoA) (r) (EC 2.3.1.16), encoded by fadA or fadI.
- Acetyl-CoA + Tetradecanoyl-CoA (n-C14:0CoA) ⇌ 3-oxopalmitoyl-CoA(4-) + Coenzyme A in the cytosol. acetyl-CoA C-acyltransferase (tetradecanoyl-CoA) (r) (EC 2.3.1.16), encoded by fadA or fadI.
- acyl carrier protein + Acetyl-CoA ⇌ Acetyl-ACP + Coenzyme A in the cytosol. Acetyl Coenzyme A Acp Transacylase (EC 2.3.1.38), encoded by fabF and fabH.
- gamma-butyrobetainyl-CoA + Nicotinamide adenine dinucleotide ⇌ crotonobetainyl-CoA + proton + Nicotinamide adenine dinucleotide - reduced in the cytosol. Butyrobetainyl-CoA conversion to crotonobetainyl-CoA, no gene assigned.
- L-Carnitine + crotonobetainyl-CoA ⇌ L-Carnitinyl-CoA + crotonobetaine in the cytosol. crotonobetainyl-CoA: carnitine CoA transferase (EC 2.8.3.21), encoded by caiB.
- acyl carrier protein + Malonyl-CoA ⇌ Coenzyme A + Malonyl-[acyl-carrier protein] in the cytosol. Malonyl Coenzyme A-Acp Transacylase (EC 2.3.1.85), encoded by fabD.

Genes: fadI, fadA, yqeF, fabF, fabH, caiB, fabD